A KEGG organism pathway
Organism: Campylobacter coli RM4661 (Prokaryotes > Bacteria > Campylobacterota > Campylobacter)
The steps and any description are KEGG's general ones. This genome's genes are matched to them by orthology.

[Reactions]
- L-Tyrosine => L-Tyrosyl-tRNA(Tyr). ATP + L-Tyrosine + tRNA(Tyr) <=> AMP + Diphosphate + L-Tyrosyl-tRNA(Tyr) (R02918, EC 6.1.1.1). Catalysed by tyrosyl-tRNA synthetase: YSS_02685.
- L-Alanine => L-Alanyl-tRNA. ATP + L-Alanine + tRNA(Ala) <=> AMP + Diphosphate + L-Alanyl-tRNA (R03038, EC 6.1.1.7). Catalysed by alanyl-tRNA synthetase: YSS_02345.
- L-Arginine => L-Arginyl-tRNA(Arg). ATP + L-Arginine + tRNA(Arg) <=> AMP + Diphosphate + L-Arginyl-tRNA(Arg) (R03646, EC 6.1.1.19). Catalysed by arginyl-tRNA synthetase: YSS_06320.
- L-Asparaginyl-tRNA(Asn) => L-Aspartyl-tRNA(Asn). L-Asparaginyl-tRNA(Asn) + L-Glutamate + Orthophosphate + ADP <=> L-Aspartyl-tRNA(Asn) + L-Glutamine + ATP + H2O (R04212, EC 6.3.5.6). Catalysed by aspartyl-tRNA(Asn)/glutamyl-tRNA(Gln) amidotransferase subunit A: gatA (YSS_05740); aspartyl-tRNA(Asn)/glutamyl-tRNA(Gln) amidotransferase subunit B: gatB (YSS_06430); aspartyl-tRNA(Asn)/glutamyl-tRNA(Gln) amidotransferase subunit C: YSS_01765.
- L-Cysteine => L-Cysteinyl-tRNA(Cys). ATP + L-Cysteine + tRNA(Cys) <=> AMP + Diphosphate + L-Cysteinyl-tRNA(Cys) (R03650, EC 6.1.1.16). Catalysed by cysteinyl-tRNA synthetase: YSS_04015.
- Glutaminyl-tRNA => L-Glutamyl-tRNA(Gln). Glutaminyl-tRNA + L-Glutamate + Orthophosphate + ADP <=> L-Glutamyl-tRNA(Gln) + L-Glutamine + ATP + H2O (R03905, EC 6.3.5.7). Catalysed by aspartyl-tRNA(Asn)/glutamyl-tRNA(Gln) amidotransferase subunit A: gatA; aspartyl-tRNA(Asn)/glutamyl-tRNA(Gln) amidotransferase subunit B: gatB; aspartyl-tRNA(Asn)/glutamyl-tRNA(Gln) amidotransferase subunit C: YSS_01765.
- Glycine => Glycyl-tRNA(Gly). ATP + Glycine + tRNA(Gly) <=> AMP + Diphosphate + Glycyl-tRNA(Gly) (R03654, EC 6.1.1.14). Catalysed by glycyl-tRNA synthetase alpha chain: YSS_03260; glycyl-tRNA synthetase beta chain: YSS_06660.
- L-Histidine => L-Histidyl-tRNA(His). ATP + L-Histidine + tRNA(His) <=> AMP + Diphosphate + L-Histidyl-tRNA(His) (R03655, EC 6.1.1.21). Catalysed by histidyl-tRNA synthetase: YSS_03825.
- L-Isoleucine => L-Isoleucyl-tRNA(Ile). ATP + L-Isoleucine + tRNA(Ile) <=> AMP + Diphosphate + L-Isoleucyl-tRNA(Ile) (R03656, EC 6.1.1.5). Catalysed by isoleucyl-tRNA synthetase: YSS_05750.
- L-Leucine => L-Leucyl-tRNA. ATP + L-Leucine + tRNA(Leu) <=> AMP + Diphosphate + L-Leucyl-tRNA (R03657, EC 6.1.1.4). Catalysed by leucyl-tRNA synthetase: YSS_05905.
- L-Lysine => L-Lysyl-tRNA. ATP + L-Lysine + tRNA(Lys) <=> AMP + Diphosphate + L-Lysyl-tRNA (R03658, EC 6.1.1.6). Catalysed by lysyl-tRNA synthetase, class II: YSS_01780.
- L-Methionine => L-Methionyl-tRNA. ATP + L-Methionine + tRNA(Met) <=> AMP + Diphosphate + L-Methionyl-tRNA (R03659, EC 6.1.1.10). Catalysed by methionyl-tRNA synthetase: YSS_04190.
- L-Methionyl-tRNA + 10-Formyltetrahydrofolate <=> Tetrahydrofolate + N-Formylmethionyl-tRNA (R03940, EC 2.1.2.9). Catalysed by methionyl-tRNA formyltransferase: YSS_09445.
- L-Phenylalanine => L-Phenylalanyl-tRNA(Phe). ATP + L-Phenylalanine + tRNA(Phe) <=> AMP + Diphosphate + L-Phenylalanyl-tRNA(Phe) (R03660, EC 6.1.1.20). Catalysed by phenylalanyl-tRNA synthetase alpha chain: YSS_04755; phenylalanyl-tRNA synthetase beta chain: YSS_04750.
- L-Proline => L-Prolyl-tRNA(Pro). ATP + L-Proline + tRNA(Pro) <=> AMP + Diphosphate + L-Prolyl-tRNA(Pro) (R03661, EC 6.1.1.15). Catalysed by prolyl-tRNA synthetase: YSS_02515.
- L-Threonine => L-Threonyl-tRNA(Thr). ATP + L-Threonine + tRNA(Thr) <=> AMP + Diphosphate + L-Threonyl-tRNA(Thr) (R03663, EC 6.1.1.3). Catalysed by threonyl-tRNA synthetase: YSS_08560.
- L-Tryptophan => L-Tryptophanyl-tRNA(Trp). ATP + L-Tryptophan + tRNA(Trp) <=> AMP + Diphosphate + L-Tryptophanyl-tRNA(Trp) (R03664, EC 6.1.1.2). Catalysed by tryptophanyl-tRNA synthetase: YSS_01715.
- L-Valine => L-Valyl-tRNA(Val). ATP + L-Valine + tRNA(Val) <=> AMP + Diphosphate + L-Valyl-tRNA(Val) (R03665, EC 6.1.1.9). Catalysed by valyl-tRNA synthetase: YSS_03875.
- L-Aspartate => L-Aspartyl-tRNA(Asp). tRNA(Asp) + L-Aspartate + ATP <=> L-Aspartyl-tRNA(Asp) + Diphosphate + AMP (R05577, EC 6.1.1.12). Catalysed by aspartyl-tRNA synthetase: YSS_02935.
- L-Glutamate => L-Glutamyl-tRNA(Glu). tRNA(Glu) + L-Glutamate + ATP <=> L-Glutamyl-tRNA(Glu) + Diphosphate + AMP (R05578, EC 6.1.1.17). Catalysed by glutamyl-tRNA synthetase: YSS_04225, YSS_06995.
- L-Seryl-tRNA(Sec) => L-Selenocysteinyl-tRNA(Sec). L-Seryl-tRNA(Sec) + Selenophosphoric acid <=> L-Selenocysteinyl-tRNA(Sec) + Orthophosphate (R08219, EC 2.9.1.1). Catalysed by L-seryl-tRNA(Ser) seleniumtransferase: YSS_07470.

[Other genes on the map]
- YSS_06615: tRNA Asn [K14220]
- YSS_04525: tRNA Asp [K14221]
- YSS_00725: tRNA Cys [K14222]
- YSS_06955: tRNA Gln [K14223]
- YSS_08755: tRNA Glu [K14224]
- YSS_09495: tRNA His [K14226]
- YSS_04515: tRNA Lys [K14229]
- YSS_06965: tRNA Phe [K14231]
- YSS_09500: tRNA Pro [K14232]
- YSS_02170: tRNA Trp [K14235]
- YSS_02145: tRNA Tyr [K14236]
- YSS_08000: tRNA Sec [K14238]

Name of this pathway: Aminoacyl-tRNA biosynthesis - Campylobacter coli RM4661
KEGG pathway ccy00970
Class: Genetic Information Processing > Translation
